Lactobacillus crispatus strain UMNLC1 (Tjmoutinho/Lactobacillus): D-Glutamine and D-glutamate metabolism
Organism: Lactobacillus crispatus
3 reactions and 3 genes.
The model file names no subsystems; reactions are grouped by the subsystem or pathway that their identifiers have in BiGG, VMH, KEGG or MetaCyc, so a group may be only a fragment of its pathway.

- L-Glutamate <-> D-Glutamate in the cytosol. glutamate racemase (EC 5.1.1.3), encoded by 47770__SBML_DOTCSBML_DOT__peg_._214 or 47770__SBML_DOTCSBML_DOT__peg_._573.
- ATP + D-Glutamate + UDP-N-acetylmuramoyl-L-alanine -> ADP + Phosphate + H+ + UDP-N-acetylmuramoyl-L-alanyl-D-glutamate in the cytosol. UDP-N-acetylmuramoyl-L-alanine:D-glutamate ligase(ADP-forming) (EC 6.3.2.9), encoded by 47770__SBML_DOTCSBML_DOT__peg_._1597.
- ATP + L-Alanine + UDP-MurNAc -> ADP + Phosphate + H+ + UDP-N-acetylmuramoyl-L-alanine in the cytosol. UDP-N-acetylmuramate:L-alanine ligase (ADP-forming) (EC 6.3.2.8), no gene assigned.